Biosynthesis of siderophore group nonribosomal peptides in Raoultella ornithinolytica B6
Subsystem of Path2Models BMID000000142584, a genome-scale metabolic model of Raoultella ornithinolytica B6. It holds 4 reactions and 5 genes.
The model assigns no subsystems; reactions are grouped by the KEGG pathway of their KEGG reaction, so a group may be only a fragment of its pathway. Arrows are two-way because the pipeline did not curate directions.

reaction | equation | compartment | EC | gene rule | PMID
chorismate hydroxymutase | chorismate(2-) ⇌ isochorismate(2-) | intracellular | 5.4.4.2, 5.4.99.6 | RORB6_01200 or RORB6_12020 or RORB6_02530 | -
isochorismate pyruvate-lyase (salicylate-forming) | pyruvate + salicylate ⇌ isochorismate(2-) | intracellular | 4.2.99.21 | RORB6_02530 | -
Isochorismate pyruvate-hydrolase | H2O + isochorismate(2-) ⇌ 2,3-dihydroxy-2,3-dihydrobenzoate + pyruvate | intracellular | 3.3.2.1 | RORB6_12010 | -
2,3-dihydro-2,3-dihydroxybenzoate:NAD+ oxidoreductase | H(+) + NADH(2-) + 2,3-dihydroxybenzoate ⇌ 2,3-dihydroxy-2,3-dihydrobenzoate + NAD(+) | intracellular | 1.3.1.28 | RORB6_12005 | -

Genes: RORB6_01200, RORB6_12020, RORB6_02530, RORB6_12005, RORB6_12010